Cardiolipin Biosynthesis CL(14:0/18:3(9Z,12Z,15Z)/18:3(9Z,12Z,15Z)/18:3(9Z,12Z,15Z)) (SMP0096894, PW097917)

Organism: Drosophila melanogaster
Category: Metabolic

Summary
Cardiolipin (CL) is an important component of the inner mitochondrial membrane where it constitutes about 20% of the total lipid composition. It is essential for the optimal function of numerous enzymes that are involved in mitochondrial energy metabolism (Wikipedia). Cardiolipin biosynthesis occurs mainly in the mitochondria, but there also exists an alternative synthesis route for CDP-diacylglycerol that takes place in the endoplasmic reticulum. This second route may supplement this pathway. All membrane-localized enzymes are coloured dark green in the image. First, dihydroxyacetone phosphate (or glycerone phosphate) from glycolysis is used by the cytosolic enzyme glycerol-3-phosphate dehydrogenase [NAD(+)] to synthesize sn-glycerol 3-phosphate. Second, the mitochondrial outer membrane enzyme glycerol-3-phosphate acyltransferase esterifies an acyl-group to the sn-1 position of sn-glycerol 3-phosphate to form 1-acyl-sn-glycerol 3-phosphate (lysophosphatidic acid or LPA). Third, the enzyme 1-acyl-sn-glycerol-3-phosphate acyltransferase converts LPA into phosphatidic acid (PA or 1,2-diacyl-sn-glycerol 3-phosphate) by esterifying an acyl-group to the sn-2 position of the glycerol backbone. PA is then transferred to the inner mitochondrial membrane to continue cardiolipin synthesis. Fourth, magnesium-dependent phosphatidate cytidylyltransferase catalyzes the conversion of PA into CDP-diacylglycerol. Fifth, CDP-diacylglycerol--glycerol-3-phosphate 3-phosphatidyltransferase synthesizes phosphatidylglycerophosphate (PGP). Sixth, phosphatidylglycerophosphatase and protein-tyrosine phosphatase dephosphorylates PGP to form phosphatidylglycerol (PG). Last, cardiolipin synthase catalyzes the synthesis of cardiolipin by transferring a phosphatidyl group from a second CDP-diacylglycerol to PG. It requires a divalent metal cation cofactor.

Steps
1. NADH + Dihydroxyacetone phosphate + Hydrogen Ion => NAD + Glycerol 3-phosphate; enzyme: Glycerol-3-phosphate dehydrogenase [NAD(+)], cytoplasmic (Gpdh)
2. Tetradecanoyl-CoA + Glycerol 3-phosphate => Coenzyme A + LPA(14:0/0:0); enzyme: BcDNA.GH07066 (mino)
3. alpha-Linolenoyl-CoA + LPA(14:0/0:0) => Coenzyme A + PA(14:0/18:3(9Z,12Z,15Z)); enzyme: 1-acyl-sn-glycerol-3-phosphate acyltransferase (Agpat1)
4. Transport: PA(14:0/18:3(9Z,12Z,15Z)) [Mitochondrial Outer Membrane] => PA(14:0/18:3(9Z,12Z,15Z)) [Mitochondrial Inner Membrane]
5. Cytidine triphosphate + PA(14:0/18:3(9Z,12Z,15Z)) => CDP-DG(14:0/18:3(9Z,12Z,15Z)) + Pyrophosphate; enzyme: Phosphatidate cytidylyltransferase (CdsA-RA); EC 2.7.7.41
6. CDP-DG(14:0/18:3(9Z,12Z,15Z)) + Glycerol 3-phosphate => Cytidine monophosphate + PGP(14:0/18:3(9Z,12Z,15Z)); enzyme: CDP-diacylglycerol--glycerol-3-phosphate 3-phosphatidyltransferase (PL D); EC 2.7.8.5
7. Water + PGP(14:0/18:3(9Z,12Z,15Z)) => PG(14:0/18:3(9Z,12Z,15Z)) + Phosphate; enzyme: Phosphatidylglycerophosphatase and protein-tyrosine phosphatase 1 (PTPMT1)
8. CDP-DG(18:3(9Z,12Z,15Z)/18:3(9Z,12Z,15Z)) + PG(14:0/18:3(9Z,12Z,15Z)) => Cytidine monophosphate + CL(14:0/18:3(9Z,12Z,15Z)/18:3(9Z,12Z,15Z)/18:3(9Z,12Z,15Z)); enzyme: Probable cardiolipin synthase (CMP-forming) (CLS)

Linked pathways
Glycolysis via Dihydroxyacetone phosphate

Proteins
Phosphatidate cytidylyltransferase (CdsA-RA, B6IDT4); BcDNA.GH07066 (mino, Q9Y137); 1-acyl-sn-glycerol-3-phosphate acyltransferase (Agpat1, Q9VYJ4); Glycerol-3-phosphate dehydrogenase [NAD(+)], cytoplasmic (Gpdh, Q9VML0); CDP-diacylglycerol--glycerol-3-phosphate 3-phosphatidyltransferase (PL D, Q9VE36); Phosphatidylglycerophosphatase and protein-tyrosine phosphatase 1 (PTPMT1, Q9VCI6); Probable cardiolipin synthase (CMP-forming) (CLS, Q9VBN4)

Metabolites
CDP-DG(14:0/18:3(9Z,12Z,15Z)); CDP-DG(18:3(9Z,12Z,15Z)/18:3(9Z,12Z,15Z)); CL(14:0/18:3(9Z,12Z,15Z)/18:3(9Z,12Z,15Z)/18:3(9Z,12Z,15Z)); Coenzyme A; Cytidine monophosphate; Cytidine triphosphate; Dihydroxyacetone phosphate; Glycerol 3-phosphate; Hydrogen Ion; LPA(14:0/0:0); NAD; NADH; PA(14:0/18:3(9Z,12Z,15Z)); PG(14:0/18:3(9Z,12Z,15Z)); PGP(14:0/18:3(9Z,12Z,15Z)); Phosphate; Pyrophosphate; Tetradecanoyl-CoA; Water; alpha-Linolenoyl-CoA

References
PMID 21676256, PMID 22409430